One subsystem of EMBL GEMs Parabacteroides distasonis ATCC 8503, a genome-scale metabolic model of Parabacteroides distasonis ATCC 8503: 7 reactions and 5 genes.
The model file names no subsystems; reactions are grouped by the subsystem or pathway that their identifiers have in BiGG, VMH, KEGG or MetaCyc, so a group may be only a fragment of its pathway.

1. L-alanine dehydrogenase, EC 1.4.1.1
   L-Alanine + H2O + NAD+ -> H+ + NADH + Ammonium + Pyruvate  (cytosol)
   Genes: ald

2. Carboxyspermidine dehydrogenase, EC 1.5.1.43
   L-Aspartate 4-semialdehyde + H+ + NADPH + Putrescine -> H2O + NADP+ + Carboxyspermidine  (cytosol)
   Genes: FQN59_RS19025

3. Carboxynorspermidine decarboxylase, EC 4.1.1.96
   H+ + Carboxyspermidine -> CO2 + Spermidine  (cytosol)
   Genes: WP_005857258.1

4. LL-diaminopimelate aminotransferase, EC 2.6.1.83
   LL-2,6-Diaminoheptanedioate + 2-Oxoglutarate -> L-Glutamate + H+ + H2O + 2,3,4,5-Tetrahydrodipicolinate  (cytosol)
   Genes: WP_011965967.1

5. Phenylacetate-CoA ligase (hydroxyphenylacetate), EC 6.2.1.-
   ATP + CoA + 4-Hydroxyphenylacetate -> AMP + Diphosphate + 4 Hydroxyphenylacetyl CoA C29H42N7O18P3S  (cytosol)
   Genes: FQN59_RS20640

6. Phenylacetate-CoA ligase (indoleacetate)
   ATP + CoA + Indole 3 acetate -> AMP + Diphosphate + S-2-(indol-3-yl)acetyl-CoA  (cytosol)
   Genes: FQN59_RS20640

7. Phosphoserine:homoserine phosphotransferase
   L-Homoserine + O-Phospho-L-serine -> O-Phospho-L-homoserine + L-Serine  (cytosol)

Genes: ald, WP_005857258.1, FQN59_RS19025, WP_011965967.1, FQN59_RS20640

Subsystem: Amino Acid Metabolism